Phosphatidylethanolamine Biosynthesis PE(20:3(8Z,11Z,14Z)-2OH(5,6)/14:0) (SMP0127397, PW129016)

Organism: Homo sapiens
Category: Metabolite Pathway / Metabolic

Description
Phosphatidylethanolamines (PE) are a class of phospholipids that incorporate a phosphoric acid headgroup into a diacylglycerol backbone. They are the second most abundant phospholipid in eukaryotic cell membranes, and contrary to phosphatidylcholine, it is concentrated with phosphatidylserine in the cell membrane's inner leaflet. In Homo sapiens, there exist two phosphatidylethanolamine biosynthesis pathways. In the visualization, all enzymes that are dark green in colour are membrane-localized. The first pathway synthesizes phosphatidylethanolamine from ethanolamine via the Kennedy pathway. First, the cytosol-localized enzyme choline/ethanolamine kinase catalyzes the conversion of choline into phosphocholine. Second, choline-phosphate cytidylyltransferase, localized to the endoplasmic reticulum membrane, catalyzes the conversion of phosphocholine to CDP-choline. Last, choline/ethanolaminephosphotransferase catalyzes phosphatidylcholine biosynthesis from CDP-choline. It requires either magnesium or manganese ions as cofactors. Phosphatidylethanolamine is also synthesized from phosphatidylserine at the mitochondrial inner membrane by phosphatidylserine decarboxylase. Phosphatidylserine, itself, is synthesized using a base-exchange reaction with phosphatidylcholine. This reaction is catalyzed by phosphatidylserine synthase which is located in the endoplasmic reticulum membrane.

Reactions among these elements
1. Ethanolamine + Adenosine triphosphate => O-Phosphoethanolamine + Adenosine diphosphate + Hydrogen Ion; catalysed by Choline/ethanolamine kinase (CHKA)
2. Cytidine triphosphate + O-Phosphoethanolamine => Pyrophosphate + CDP-ethanolamine; catalysed by Ethanolamine-phosphate cytidylyltransferase (PCYT2)

Proteins
Choline/ethanolamine kinase (CHKB, Q9Y259); Ethanolamine-phosphate cytidylyltransferase (PCYT2, Q99447); PhosphatidylSerine SYnthase; Choline/EthanolaminePhosphoTransferase

Genes in the diagram
CHKA, PTDSS1, PISD, CEPT1

Metabolites
Adenosine diphosphate; Adenosine triphosphate; Carbon dioxide; CDP-ethanolamine; Choline; Cytidine monophosphate; Cytidine triphosphate; Ethanolamine; Hydrogen Ion; L-Serine; O-Phosphoethanolamine; Phosphatidylcholine; Pyrophosphate

References
PMID 22791820, PMID 10893425, PMID 19915674, PMID 1618328, PMID 16554811, PMID 15489334, PMID 9083101, PMID 14702039